# Steroid degradation - Streptomyces sp. F41
KEGG pathway stfi00984
Organism: Streptomyces sp. F41 (Prokaryotes > Bacteria > Actinomycetota > Streptomyces)
The steps and any description are KEGG's general ones. This genome's genes are matched to them by orthology.
Only part of this genome's gene assignments is listed here.
Class: Metabolism > Xenobiotics biodegradation and metabolism

[Reactions]
- Cholesterol => Cholest-4-en-3-one. Cholesterol + Oxygen <=> Cholest-4-en-3-one + Hydrogen peroxide (R01459, EC 1.1.3.6). Catalysed by cholesterol oxidase: WID27_02230.
